Lactobacillus curvatus strain WiKim38 (Tjmoutinho/Lactobacillus): Starch and sucrose metabolism
Organism: Latilactobacillus curvatus
7 reactions and 6 genes.
The model file names no subsystems; reactions are grouped by the subsystem or pathway that their identifiers have in BiGG, VMH, KEGG or MetaCyc, so a group may be only a fragment of its pathway.

1. alpha,alpha-Trehalose:orthophosphate beta-D-glucosyltransferase (rxn01966_c), EC 2.4.1.64
   Phosphate + TRHL ⇌ D-Glucose + beta-D-Glucose 1-phosphate  (cytosol)
   Genes: 28038_._26_._peg_._1960

2. Maltose:phosphate 1-beta-D-glucosyltransferase (rxn01132_c), EC 2.4.1.8
   Phosphate + Maltose ⇌ D-Glucose + beta-D-Glucose 1-phosphate  (cytosol)
   Genes: 28038_._26_._peg_._1960

3. alpha,alpha-Trehalose-6-phosphate phosphoglucohydrolase (rxn00606_c), EC 3.2.1.122, 3.2.1.93
   H2O + Trehalose 6-phosphate ⇌ D-Glucose + D-glucose-6-phosphate  (cytosol)
   Genes: 28038_._26_._peg_._832

4. beta-D-Glucose 1-phosphate 1,6-phosphomutase (rxn01967_c), EC 5.4.2.6
   beta-D-Glucose 1-phosphate ⇌ beta-D-Glucose 6-phosphate  (cytosol)
   Genes: 28038_._26_._peg_._1959 or 28038_._26_._peg_._1959

5. cellobiose glucohydrolase (rxn00020_c), EC 3.2.1.21
   H2O + CELB → 2 beta-D-Glucose  (cytosol)
   Genes: 28038_._26_._peg_._1480 or 28038_._26_._peg_._862

6. 3-phospho-D-glyceroyl-phosphate:alpha-D-glucose-1-phosphate 6-phosphotransferase (rxn01215_c), EC 2.7.1.106
   H+ + Glucose-1-phosphate + 1,3-Bisphospho-D-glycerate ⇌ 3-Phosphoglycerate + alpha-D-glucose-1,6-biphosphate  (cytosol)
   Genes: 28038_._26_._peg_._1160

7. cellobiose glucohydrolase (rxn00222_c), EC 3.2.1.21, 3.2.1.74
   H2O + CELB → 2 D-Glucose  (cytosol)
   Genes: 28038_._26_._peg_._1480 or 28038_._26_._peg_._862

Genes: 28038_._26_._peg_._1960, 28038_._26_._peg_._1480, 28038_._26_._peg_._862, 28038_._26_._peg_._1160, 28038_._26_._peg_._1959, 28038_._26_._peg_._832